One subsystem of AGORA2 Enterococcus faecalis B4568, a genome-scale metabolic model of Enterococcus faecalis B4568, version 2.01: 4 reactions and 4 genes.

- Adenine + 5-Phospho-alpha-D-ribose 1-diphosphate → AMP + Diphosphate in the cytosol. Adenine Phosphoribosyltransferase (EC 2.4.2.7, 2.4.2.8), encoded by SQK_RS12735. Rhea 16612; KEGG R00190; MetaNetX MNXR95482.
- Guanine + 5-Phospho-alpha-D-ribose 1-diphosphate → GMP + Diphosphate in the cytosol. Guanine Phosphoribosyltransferase (EC 2.4.2.22, 2.4.2.7, 2.4.2.8), encoded by SQK_RS05195. Rhea 25427; KEGG R01229; MetaNetX MNXR100409.
- Hypoxanthine + 5-Phospho-alpha-D-ribose 1-diphosphate → IMP + Diphosphate in the cytosol. Hypoxanthine Phosphoribosyltransferase (Hypoxanthine) (EC 2.4.2.8), encoded by SQK_RS05195. Rhea 17976; KEGG R01132; MetaNetX MNXR100752.
- 5-Phospho-alpha-D-ribose 1-diphosphate + uracil → Diphosphate + UMP in the cytosol. uracil phosphoribosyltransferase (EC 2.4.2.9), encoded by SQK_RS12895 and (SQK_RS16425 or SQK_RS12895). KEGG R00966; MetaNetX MNXR105142.

Genes: SQK_RS12735, SQK_RS05195, SQK_RS12895, SQK_RS16425

Subsystem: Nucleotide salvage pathway